Sulfur cycle - Halarcobacter bivalviorum
KEGG pathway hbv01320
Organism: Halarcobacter bivalviorum (Prokaryotes > Bacteria > Campylobacterota > Halarcobacter)
Derived from the reference map by orthology, which does not show that the pathway is active here.
Class: Pathway map

## Assimilatory sulfate reduction, sulfate => H2S (module M00176, partly present)
Step 1: Sulfate => Adenylyl sulfate. ATP + Sulfate <=> Diphosphate + Adenylyl sulfate (R00529, EC 2.7.7.4). Catalysed by sulfate adenylyltransferase subunit 1: cysN (ABIV_2610); sulfate adenylyltransferase subunit 2: cysD (ABIV_2609).
Step 2: Adenylyl sulfate => 3'-Phosphoadenylyl sulfate. Reaction R00509. No gene is listed for this step.
Step 3: 3'-Phosphoadenylyl sulfate => Sulfite. Thioredoxin + 3'-Phosphoadenylyl sulfate <=> Thioredoxin disulfide + Sulfite + Adenosine 3',5'-bisphosphate (R02021, EC 1.8.4.8). Catalysed by phosphoadenosine phosphosulfate reductase: cysH (ABIV_2608).
Step 4: Sulfite => Hydrogen sulfide. Hydrogen sulfide + 6 Oxidized ferredoxin + 3 H2O <=> Sulfite + 6 Reduced ferredoxin + 6 H+ (R00859, EC 1.8.7.1). Catalysed by sulfite reductase (ferredoxin): nirA (ABIV_2611).

## Further reactions
* Thiosulfate => Tetrathionate. 2 Thiosulfate + 2 Ferricytochrome c <=> Tetrathionate + 2 Ferrocytochrome c (R00029, EC 1.8.2.2). Catalysed by thiosulfate dehydrogenase: ABIV_1623.
* Thiosulfate => Sulfate. Thiosulfate + 5 H2O + 8 Ferricytochrome c <=> 2 Sulfate + 8 Ferrocytochrome c + 10 H+ (R10151). Catalysed by L-cysteine S-thiosulfotransferase: soxA (ABIV_1380); L-cysteine S-thiosulfotransferase: soxX (ABIV_1383); S-sulfosulfanyl-L-cysteine sulfohydrolase: soxB (ABIV_1377); sulfane dehydrogenase subunit SoxC: soxC (ABIV_1385); sulfur-oxidizing protein SoxY: soxY (ABIV_1382); sulfur-oxidizing protein SoxZ: soxZ (ABIV_1381); S-disulfanyl-L-cysteine oxidoreductase SoxD: soxD (ABIV_1384).
* Hydrogen sulfide => Sulfur. Hydrogen sulfide + 2 Ferricytochrome c <=> Sulfur + 2 Ferrocytochrome c + 2 H+ (R09499, EC 1.8.2.3). Catalysed by sulfide dehydrogenase [flavocytochrome c] flavoprotein chain: ABIV_2582.
* Hydrogen sulfide => L-Cysteine. O-Acetyl-L-serine + Hydrogen sulfide <=> L-Cysteine + Acetate (R00897, EC 2.5.1.47). Catalysed by cysteine synthase: cysK (ABIV_2606).

## Modules complete in this genome
* Cysteine biosynthesis, serine => cysteine (M00021)
* Sulfur oxidation, SOX system, thiosulfate => sulfate (M00595)
